One subsystem of Model Exported from COBRA Toolbox (emilpaulitz/PCM), a genome-scale metabolic model of an organism or community that the file does not name: 4 reactions and 4 genes.

1. Gln synthetase, EC 6.3.1.2
   Adenosine 5-triphosphate + Glutamate + Ammonia + 1.55063 prot_G01476 => Adenosine 5-diphosphate + Orthophosphate + Glutamine + H+, proton  (chloroplast)
   Genes: ATBay_0_5G35890

2. L-glutamate:ferredoxin oxidoreductase (transaminating), EC 1.4.7.1
   alpha-Ketoglutarate, 2-Oxoglutarate + Glutamine + 2 H+, proton + 2 Reduced ferredoxin + 0.30047 prot_G00615 => 2 Glutamate + 2 Oxidized ferredoxin  (chloroplast)
   Genes: ATBay_0_2G40510

3. L-glutamate:ferredoxin oxidoreductase (transaminating), EC 1.4.7.1
   alpha-Ketoglutarate, 2-Oxoglutarate + Glutamine + 2 H+, proton + 2 Reduced ferredoxin + 0.298901 prot_G01325 => 2 Glutamate + 2 Oxidized ferredoxin  (chloroplast)
   Genes: ATBay_0_5G13020

4. L-glutamate:ferredoxin oxidoreductase (transaminating), EC 1.4.7.1
   alpha-Ketoglutarate, 2-Oxoglutarate + Glutamine + 2 H+, proton + 2 Reduced ferredoxin + 0.40953 prot_G01443 => 2 Glutamate + 2 Oxidized ferredoxin  (chloroplast)
   Genes: ATBay_0_5G52120

Genes: ATBay_0_5G35890, ATBay_0_2G40510, ATBay_0_5G13020, ATBay_0_5G52120

Subsystem: MetaCyc:ammonia assimilation cycle II